AGORA2 Haemophilus influenzae Rd KW20: Fatty acid synthesis
Organism: Haemophilus influenzae Rd KW20
109 reactions and 6 genes.
Reactions are grouped by the subsystem they have in other AGORA2 strains.

reaction | equation | compartment | EC | gene rule | PMID
3OAS2M3: 2-methylpropionyl-ACPmalonyl-[acyl-carrier-protein] C-acyltransferase (decarboxylating) | 2-methylpropionyl-ACP,isobutyryl-ACP + H+ + Malonyl-[acyl-carrier protein] → 4-methyl-3-oxo-pentanoyl-ACP + acyl carrier protein + CO2 | cytoplasm | 2.3.1.41 | unknown gene and HI0157 | -
3OAR4M5: 4-methyl-3-oxo-pentanoyl-ACPNADP+ oxidoreductase | 4-methyl-3-oxo-pentanoyl-ACP + H+ + NADPH ⇌ 4-methyl-3-hydroxy-pentanoyl-ACP + NADP+ | cytoplasm | 1.1.1.100 | HI0155 | -
3OAS3M4: 3-methylbutanoyl-ACPmalonyl-[acyl-carrier-protein] C-acyltransferase (decarboxylating) | 3-methylbutanoyl-ACP,isovaleryl-ACP + H+ + Malonyl-[acyl-carrier protein] → 5-methyl-3-oxo-hexanoyl-ACP + acyl carrier protein + CO2 | cytoplasm | 2.3.1.41 | unknown gene and HI0157 | -
3OAR5M6: 5-methyl-3-oxo-hexanoyl-ACPNADP+ oxidoreductase | 5-methyl-3-oxo-hexanoyl-ACP + H+ + NADPH ⇌ 5-methyl-3-hydroxy-hexanoyl-ACP + NADP+ | cytoplasm | 1.1.1.100 | HI0155 | -
3HAD5M6: 5-methyl-3-hydroxy-hexanoyl-ACP hydro-lyase | 5-methyl-3-hydroxy-hexanoyl-ACP → 5-methyl-trans-hex-2-enoyl-ACP + H2O | cytoplasm | 4.2.1.59 | - | -
EAR5M6x: 5-methyl-trans-hex-2-enoyl-ACPNAD+ oxidoreductase (A-specific) | 5-methyl-trans-hex-2-enoyl-ACP + H+ + NADH → 5-methyl-hexanoyl-ACP + NAD+ | cytoplasm | 1.3.1.9 | HI1734 | -
3OAS5M6: 5-methyl-hexanoyl-ACPmalonyl-[acyl-carrier-protein] C-acyltransferase (decarboxylating) | 5-methyl-hexanoyl-ACP + H+ + Malonyl-[acyl-carrier protein] → 7-methyl-3-oxo-octanoyl-ACP + acyl carrier protein + CO2 | cytoplasm | 2.3.1.41 | unknown gene and HI0157 | -
3OAR7M8: 7-methyl-3-oxo-octanoyl-ACPNADP+ oxidoreductase | 7-methyl-3-oxo-octanoyl-ACP + H+ + NADPH ⇌ 7-methyl-3-hydroxy-octanoyl-ACP + NADP+ | cytoplasm | 1.1.1.100 | HI0155 | -
3HAD7M8: 7-methyl-3-hydroxy-octanoyl-ACP hydro-lyase | 7-methyl-3-hydroxy-octanoyl-ACP → 7-methyl-trans-oct-2-enoyl-ACP + H2O | cytoplasm | 4.2.1.59 | - | -
EAR7M8x: 7-methyl-trans-oct-2-enoyl-ACPNAD+ oxidoreductase (A-specific) | 7-methyl-trans-oct-2-enoyl-ACP + H+ + NADH → 7-methyl-octanoyl-ACP + NAD+ | cytoplasm | 1.3.1.9 | HI1734 | -
3OAS7M8: 7-methyl-octanoyl-ACPmalonyl-[acyl-carrier-protein] C-acyltransferase (decarboxylating) | 7-methyl-octanoyl-ACP + H+ + Malonyl-[acyl-carrier protein] → 9-methyl-3-oxo-decanoyl-ACP + acyl carrier protein + CO2 | cytoplasm | 2.3.1.41 | HI0157 and unknown gene | -
3OAR9M10: 9-methyl-3-oxo-decanoyl-ACPNADP+ oxidoreductase | 9-methyl-3-oxo-decanoyl-ACP + H+ + NADPH ⇌ 9-methyl-3-hydroxy-decanoyl-ACP + NADP+ | cytoplasm | 1.1.1.100 | HI0155 | -
3HAD9M10: 9-methyl-3-hydroxy-decanoyl-ACP hydro-lyase | 9-methyl-3-hydroxy-decanoyl-ACP → 9-methyl-trans-dec-2-enoyl-ACP + H2O | cytoplasm | 4.2.1.59 | - | -
EAR9M10x: 9-methyl-trans-dec-2-enoyl-ACPNAD+ oxidoreductase (A-specific) | 9-methyl-trans-dec-2-enoyl-ACP + H+ + NADH → 9-methyl-decanoyl-ACP + NAD+ | cytoplasm | 1.3.1.9 | HI1734 | -
3OAS9M10: 9-methyl-decanoyl-ACPmalonyl-[acyl-carrier-protein] C-acyltransferase (decarboxylating) | 9-methyl-decanoyl-ACP + H+ + Malonyl-[acyl-carrier protein] → 11-methyl-3-oxo-dodecanoyl-ACP + acyl carrier protein + CO2 | cytoplasm | 2.3.1.41 | unknown gene and HI0157 | -
3OAR11M12: 11-methyl-3-oxo-dodecanoyl-ACPNADP+ oxidoreductase | 11-methyl-3-oxo-dodecanoyl-ACP + H+ + NADPH ⇌ 11-methyl-3-hydroxy-dodecanoyl-ACP + NADP+ | cytoplasm | 1.1.1.100 | HI0155 | -
3HAD11M12: 11-methyl-3-hydroxy-dodecanoyl-ACP hydro-lyase | 11-methyl-3-hydroxy-dodecanoyl-ACP → 11-methyl-trans-dodec-2-enoyl-ACP + H2O | cytoplasm | 4.2.1.59 | - | -
EAR11M12x: 11-methyl-trans-dodec-2-enoyl-ACPNAD+ oxidoreductase (A-specific) | 11-methyl-trans-dodec-2-enoyl-ACP + H+ + NADH → 11-methyl-dodecanoyl-ACP + NAD+ | cytoplasm | 1.3.1.9 | HI1734 | -
3OAS11M12: 11-methyl-dodecanoyl-ACPmalonyl-[acyl-carrier-protein] C-acyltransferase (decarboxylating) | 11-methyl-dodecanoyl-ACP + H+ + Malonyl-[acyl-carrier protein] → 13-methyl-3-oxo-tetra-decanoyl-ACP + acyl carrier protein + CO2 | cytoplasm | 2.3.1.41 | HI0157 and unknown gene | -
3OAR13M14: 13-methyl-3-oxo-tetra-decanoyl-ACPNADP+ oxidoreductase | 13-methyl-3-oxo-tetra-decanoyl-ACP + H+ + NADPH ⇌ 13-methyl-3-hydroxy-tetra-decanoyl-ACP + NADP+ | cytoplasm | 1.1.1.100 | HI0155 | -
3HAD13M14: 13-methyl-3-hydroxy-tetra-decanoyl-ACP hydro-lyase | 13-methyl-3-hydroxy-tetra-decanoyl-ACP → 13-methyl-trans-tetra-dec-2-enoyl-ACP + H2O | cytoplasm | 4.2.1.59 | - | -
EAR13M14x: 13-methyl-trans-tetra-dec-2-enoyl-ACPNAD+ oxidoreductase (A-specific) | 13-methyl-trans-tetra-dec-2-enoyl-ACP + H+ + NADH → 13-methyl-tetra-decanoyl-ACP + NAD+ | cytoplasm | 1.3.1.9 | HI1734 | -
3OAS13M14: 13-methyl-tetra-decanoyl-ACPmalonyl-[acyl-carrier-protein] C-acyltransferase (decarboxylating) | 13-methyl-tetra-decanoyl-ACP + H+ + Malonyl-[acyl-carrier protein] → 15-methyl-3-oxo-hexa-decanoyl-ACP + acyl carrier protein + CO2 | cytoplasm | 2.3.1.41 | unknown gene and HI0157 | -
3OAR15M16: 15-methyl-3-oxo-hexa-decanoyl-ACPNADP+ oxidoreductase | 15-methyl-3-oxo-hexa-decanoyl-ACP + H+ + NADPH ⇌ 15-methyl-3-hydroxy-hexa-decanoyl-ACP + NADP+ | cytoplasm | 1.1.1.100 | HI0155 | -
3HAD15M16: 15-methyl-3-hydroxy-hexa-decanoyl-ACP hydro-lyase | 15-methyl-3-hydroxy-hexa-decanoyl-ACP → 15-methyl-trans-hexa-dec-2-enoyl-ACP + H2O | cytoplasm | 4.2.1.59 | - | -
EAR15M16x: 15-methyl-trans-hexa-dec-2-enoyl-ACPNAD+ oxidoreductase (A-specific) | 15-methyl-trans-hexa-dec-2-enoyl-ACP + H+ + NADH → 15-methyl-hexa-decanoyl-ACP + NAD+ | cytoplasm | 1.3.1.9 | HI1734 | -
3OAS4M3O6: 4-methyl-3-oxo-hexanoyl-ACPmalonyl-[acyl-carrier-protein] C-acyltransferase (decarboxylating) | 2-methylbutanoyl-ACP,2-methylbutyryl-ACP + H+ + Malonyl-[acyl-carrier protein] → 4-methyl-3-oxo-hexanoyl-ACP + acyl carrier protein + CO2 | cytoplasm | 2.3.1.41 | unknown gene and HI0157 | -
3OAR4M6: 4-methyl-3-oxo-hexanoyl-ACPNADP+ oxidoreductase | 4-methyl-3-oxo-hexanoyl-ACP + H+ + NADPH ⇌ 4-methyl-3-hydroxy-hexanoyl-ACP + NADP+ | cytoplasm | 1.1.1.100 | HI0155 | -
3HAD4M6: 4-methyl-3-hydroxy-hexanoyl-ACP hydro-lyase | 4-methyl-3-hydroxy-hexanoyl-ACP → 4-methyl-trans-hex-2-enoyl-ACP + H2O | cytoplasm | 4.2.1.59 | - | -
EAR4M6x: 4-methyl-trans-hex-2-enoyl-ACPNAD+ oxidoreductase (A-specific) | 4-methyl-trans-hex-2-enoyl-ACP + H+ + NADH → 4-methyl-hexanoyl-ACP + NAD+ | cytoplasm | 1.3.1.9 | HI1734 | -
3OAS4M6: 4-methyl-hexanoyl-ACPmalonyl-[acyl-carrier-protein] C-acyltransferase (decarboxylating) | 4-methyl-hexanoyl-ACP + H+ + Malonyl-[acyl-carrier protein] → 6-methyl-3-oxo-octanoyl-ACP + acyl carrier protein + CO2 | cytoplasm | 2.3.1.41 | HI0157 and unknown gene | -
3OAR6M8: 6-methyl-3-oxo-octanoyl-ACPNADP+ oxidoreductase | 6-methyl-3-oxo-octanoyl-ACP + H+ + NADPH ⇌ 6-methyl-3-hydroxy-octanoyl-ACP + NADP+ | cytoplasm | 1.1.1.100 | HI0155 | -
3HAD6M8: 6-methyl-3-hydroxy-octanoyl-ACP hydro-lyase | 6-methyl-3-hydroxy-octanoyl-ACP → 6-methyl-trans-oct-2-enoyl-ACP + H2O | cytoplasm | 4.2.1.59 | - | -
EAR6M8x: 6-methyl-trans-oct-2-enoyl-ACPNAD+ oxidoreductase (A-specific) | 6-methyl-trans-oct-2-enoyl-ACP + H+ + NADH → 6-methyl-octanoyl-ACP + NAD+ | cytoplasm | 1.3.1.9 | HI1734 | -
3OAS6M8: 6-methyl-octanoyl-ACPmalonyl-[acyl-carrier-protein] C-acyltransferase (decarboxylating) | 6-methyl-octanoyl-ACP + H+ + Malonyl-[acyl-carrier protein] → 8-methyl-3-oxo-decanoyl-ACP + acyl carrier protein + CO2 | cytoplasm | 2.3.1.41 | unknown gene and HI0157 | -
3OAR8M10: 8-methyl-3-oxo-decanoyl-ACPNADP+ oxidoreductase | 8-methyl-3-oxo-decanoyl-ACP + H+ + NADPH ⇌ 8-methyl-3-hydroxy-decanoyl-ACP + NADP+ | cytoplasm | 1.1.1.100 | HI0155 | -
3HAD8M10: 8-methyl-3-hydroxy-decanoyl-ACP hydro-lyase | 8-methyl-3-hydroxy-decanoyl-ACP → 8-methyl-trans-dec-2-enoyl-ACP + H2O | cytoplasm | 4.2.1.59 | - | -
EAR8M10x: 8-methyl-trans-dec-2-enoyl-ACPNAD+ oxidoreductase (A-specific) | 8-methyl-trans-dec-2-enoyl-ACP + H+ + NADH → 8-methyl-decanoyl-ACP + NAD+ | cytoplasm | 1.3.1.9 | HI1734 | -
3OAS8M10: 8-methyl-decanoyl-ACPmalonyl-[acyl-carrier-protein] C-acyltransferase (decarboxylating) | 8-methyl-decanoyl-ACP + H+ + Malonyl-[acyl-carrier protein] → 10-methyl-3-oxo-dodecanoyl-ACP + acyl carrier protein + CO2 | cytoplasm | 2.3.1.41 | unknown gene and HI0157 | -
3OAR10M12: 10-methyl-3-oxo-dodecanoyl-ACPNADP+ oxidoreductase | 10-methyl-3-oxo-dodecanoyl-ACP + H+ + NADPH ⇌ 10-methyl-3-hydroxy-dodecanoyl-ACP + NADP+ | cytoplasm | 1.1.1.100 | HI0155 | -
3HAD10M12: 10-methyl-3-hydroxy-dodecanoyl-ACP hydro-lyase | 10-methyl-3-hydroxy-dodecanoyl-ACP → 10-methyl-trans-dodec-2-enoyl-ACP + H2O | cytoplasm | 4.2.1.59 | - | -
EAR10M12x: 10-methyl-trans-dodec-2-enoyl-ACPNAD+ oxidoreductase (A-specific) | 10-methyl-trans-dodec-2-enoyl-ACP + H+ + NADH → 10-methyl-dodecanoyl-ACP + NAD+ | cytoplasm | 1.3.1.9 | HI1734 | -
3OAS10M12: 10-methyl-dodecanoyl-ACPmalonyl-[acyl-carrier-protein] C-acyltransferase (decarboxylating) | 10-methyl-dodecanoyl-ACP + H+ + Malonyl-[acyl-carrier protein] → 12-methyl-3-oxo-tetra-decanoyl-ACP + acyl carrier protein + CO2 | cytoplasm | 2.3.1.41 | HI0157 and unknown gene | -
3OAR12M14: 12-methyl-3-oxo-tetra-decanoyl-ACPNADP+ oxidoreductase | 12-methyl-3-oxo-tetra-decanoyl-ACP + H+ + NADPH ⇌ 12-methyl-3-hydroxy-tetra-decanoyl-ACP + NADP+ | cytoplasm | 1.1.1.100 | HI0155 | -
3HAD12M14: 12-methyl-3-hydroxy-tetra-decanoyl-ACP hydro-lyase | 12-methyl-3-hydroxy-tetra-decanoyl-ACP → 12-methyl-trans-tetra-dec-2-enoyl-ACP + H2O | cytoplasm | 4.2.1.59 | - | -
EAR12M14x: 12-methyl-trans-tetra-dec-2-enoyl-ACPNAD+ oxidoreductase (A-specific) | 12-methyl-trans-tetra-dec-2-enoyl-ACP + H+ + NADH → 12-methyl-tetra-decanoyl-ACP + NAD+ | cytoplasm | 1.3.1.9 | HI1734 | -
3OAS12M14: 12-methyl-tetra-decanoyl-ACPmalonyl-[acyl-carrier-protein] C-acyltransferase (decarboxylating) | 12-methyl-tetra-decanoyl-ACP + H+ + Malonyl-[acyl-carrier protein] → 14-methyl-3-oxo-hexa-decanoyl-ACP + acyl carrier protein + CO2 | cytoplasm | 2.3.1.41 | unknown gene and HI0157 | -
3OAR14M16: 14-methyl-3-oxo-hexa-decanoyl-ACPNADP+ oxidoreductase | 14-methyl-3-oxo-hexa-decanoyl-ACP + H+ + NADPH ⇌ 14-methyl-3-hydroxy-hexa-decanoyl-ACP + NADP+ | cytoplasm | 1.1.1.100 | HI0155 | -
3HAD14M16: 14-methyl-3-hydroxy-hexa-decanoyl-ACP hydro-lyase | 14-methyl-3-hydroxy-hexa-decanoyl-ACP → 14-methyl-trans-hexa-dec-2-enoyl-ACP + H2O | cytoplasm | 4.2.1.59 | - | -
EAR14M16x: 14-methyl-trans-hexa-dec-2-enoyl-ACPNAD+ oxidoreductase (A-specific) | 14-methyl-trans-hexa-dec-2-enoyl-ACP + H+ + NADH → 14-methyl-hexa-decanoyl-ACP + NAD+ | cytoplasm | 1.3.1.9 | HI1734 | -
EAR10M11x: 10-methyl-trans-undec-2-enoyl-ACPNAD+ oxidoreductase (A-specific) | 10-methyl-trans-undec-2-enoyl-ACP + H+ + NADH → 10-methyl-undecanoyl-ACP + NAD+ | cytoplasm | 1.3.1.9 | HI1734 | -
3OAS10M11: 10-methyl-undecanoyl-ACPmalonyl-[acyl-carrier-protein] C-acyltransferase (decarboxylating) | 10-methyl-undecanoyl-ACP + H+ + Malonyl-[acyl-carrier protein] → 12-methyl-3-oxo-tridecanoyl-ACP + acyl carrier protein + CO2 | cytoplasm | 2.3.1.41 | unknown gene and HI0157 | -
3OAR12M13: 12-methyl-3-oxo-tridecanoyl-ACPNADP+ oxidoreductase | 12-methyl-3-oxo-tridecanoyl-ACP + H+ + NADPH ⇌ 12-methyl-3-hydroxy-tridecanoyl-ACP + NADP+ | cytoplasm | 1.1.1.100 | HI0155 | -
EAR12M13x: 12-methyl-trans-tridec-2-enoyl-ACPNAD+ oxidoreductase (A-specific) | 12-methyl-trans-tridec-2-enoyl-ACP + H+ + NADH → 12-methyl-tridecanoyl-ACP + NAD+ | cytoplasm | 1.3.1.9 | HI1734 | -
3OAS12M13: 12-methyl-tridecanoyl-ACPmalonyl-[acyl-carrier-protein] C-acyltransferase (decarboxylating) | 12-methyl-tridecanoyl-ACP + H+ + Malonyl-[acyl-carrier protein] → 14-methyl-3-oxo-pentadecanoyl-ACP + acyl carrier protein + CO2 | cytoplasm | 2.3.1.41 | unknown gene and HI0157 | -
3OAR14M15: 14-methyl-3-oxo-pentadecanoyl-ACPNADP+ oxidoreductase | 14-methyl-3-oxo-pentadecanoyl-ACP + H+ + NADPH ⇌ 14-methyl-3-hydroxy-pentadecanoyl-ACP + NADP+ | cytoplasm | 1.1.1.100 | HI0155 | -
EAR14M15x: 14-methyl-trans-pentadec-2-enoyl-ACPNAD+ oxidoreductase (A-specific) | 14-methyl-trans-pentadec-2-enoyl-ACP + H+ + NADH → 14-methyl-pentadecanoyl-ACP + NAD+ | cytoplasm | 1.3.1.9 | HI1734 | -
EAR4M5x: 4-methyl-trans-pent-2-enoyl-ACPNAD+ oxidoreductase (A-specific) | 4-methyl-trans-pent-2-enoyl-ACP + H+ + NADH → 4-methyl-pentanoyl-ACP + NAD+ | cytoplasm | 1.3.1.9 | HI1734 | -
3OAS4M5: 4-methyl-pentanoyl-ACPmalonyl-[acyl-carrier-protein] C-acyltransferase (decarboxylating) | 4-methyl-pentanoyl-ACP + H+ + Malonyl-[acyl-carrier protein] → 6-methyl-3-oxo-heptanoyl-ACP + acyl carrier protein + CO2 | cytoplasm | 2.3.1.41 | unknown gene and HI0157 | -
3OAR6M7: 6-methyl-3-oxo-heptanoyl-ACPNADP+ oxidoreductase | 6-methyl-3-oxo-heptanoyl-ACP + H+ + NADPH ⇌ 6-methyl-3-hydroxy-heptanoyl-ACP + NADP+ | cytoplasm | 1.1.1.100 | HI0155 | -
EAR6M7x: 6-methyl-trans-hept-2-enoyl-ACPNAD+ oxidoreductase (A-specific) | 6-methyl-trans-hept-2-enoyl-ACP + H+ + NADH → 6-methyl-heptanoyl-ACP + NAD+ | cytoplasm | 1.3.1.9 | HI1734 | -
3OAS6M7: 6-methyl-heptanoyl-ACPmalonyl-[acyl-carrier-protein] C-acyltransferase (decarboxylating) | 6-methyl-heptanoyl-ACP + H+ + Malonyl-[acyl-carrier protein] → 8-methyl-3-oxo-nonanoyl-ACP + acyl carrier protein + CO2 | cytoplasm | 2.3.1.41 | unknown gene and HI0157 | -
3OAR8M9: 8-methyl-3-oxo-nonanoyl-ACPNADP+ oxidoreductase | 8-methyl-3-oxo-nonanoyl-ACP + H+ + NADPH ⇌ 8-methyl-3-hydroxy-nonanoyl-ACP + NADP+ | cytoplasm | 1.1.1.100 | HI0155 | -
EAR8M9x: 8-methyl-trans-non-2-enoyl-ACPNAD+ oxidoreductase (A-specific) | 8-methyl-trans-non-2-enoyl-ACP + H+ + NADH → 8-methyl-nonanoyl-ACP + NAD+ | cytoplasm | 1.3.1.9 | HI1734 | -
3OAS8M9: 8-methyl-nonanoyl-ACPmalonyl-[acyl-carrier-protein] C-acyltransferase (decarboxylating) | 8-methyl-nonanoyl-ACP + H+ + Malonyl-[acyl-carrier protein] → 10-methyl-3-oxo-undecanoyl-ACP + acyl carrier protein + CO2 | cytoplasm | 2.3.1.41 | unknown gene and HI0157 | -
3OAR10M11: 10-methyl-3-oxo-undecanoyl-ACPNADP+ oxidoreductase | 10-methyl-3-oxo-undecanoyl-ACP + H+ + NADPH ⇌ 10-methyl-3-hydroxy-undecanoyl-ACP + NADP+ | cytoplasm | 1.1.1.100 | HI0155 | -
FACOAL140i: Fatty-Acid- Coenzyme A Ligase (Tetradecanoate) | ATP + CoA + tetradecanoate (n-C14:0) → AMP + Diphosphate + Tetradecanoyl-CoA (n-C14:0CoA) | cytoplasm | 6.2.1.3 | HI0390.1 or HI0002 | -
FACOAL160i: C160 Fatty Acid Activation | ATP + CoA + Hexadecanoate (n-C16:0) → AMP + Palmitoyl-CoA (n-C16:0CoA) + Diphosphate | cytoplasm | 6.2.1.3 | HI0002 or HI0390.1 | -
FACOAL161: Fatty-Acid- Coenzyme A Ligase (Hexadecenoate) | ATP + CoA + Hexadecenoate (n-C16:1) ⇌ AMP + Hexadecenoyl-CoA (n-C16:1CoA) + Diphosphate | cytoplasm | - | HI0002 or HI0390.1 | -
FACOAL180i: C180 Fatty Acid Activation | ATP + CoA + octadecanoate (n-C18:0) → AMP + Diphosphate + Stearoyl-CoA (n-C18:0CoA) | cytoplasm | 6.2.1.3 | HI0002 or HI0390.1 | -
FACOAL181i: C181 Fatty Acid Activation | ATP + CoA + octadecenoate (n-C18:1) → AMP + Octadecenoyl-CoA (n-C18:1CoA) + Diphosphate | cytoplasm | 6.2.1.3 | HI0002 or HI0390.1 | -
FACOALAI15: fatty-acid--CoA ligase (ANTEISO15) | ATP + CoA + Fatty acid (Anteiso-C15:0) ⇌ fa4coa,Anteiso-C15:0 CoA Anteisopentadecanoyl-CoA + AMP + Diphosphate | cytoplasm | 6.2.1.3 | HI0390.1 or HI0002 | -
FACOALAI17: fatty-acid--CoA ligase (ANTEISO17) | ATP + CoA + Fatty acid (Anteiso-C17:0) ⇌ fa12coa,Anteiso-C17:0 CoA Anteisoheptadecanoyl-CoA + AMP + Diphosphate | cytoplasm | 6.2.1.3 | HI0002 or HI0390.1 | -
FACOALI14: fatty-acid--CoA ligase (ISO14) | ATP + CoA + Fatty acid (Iso-C14:0) ⇌ AMP + fa1coa,Iso-C14:0 CoA Isotetradecanoyl-CoA + Diphosphate | cytoplasm | 6.2.1.3 | HI0002 or HI0390.1 | -
FACOALI15: fatty-acid--CoA ligase (ISO15) | ATP + CoA + Fatty acid (Iso-C15:0) ⇌ AMP + fa3coa,Iso-C15:0 CoA Isopentadecanoyl-CoA + Diphosphate | cytoplasm | 6.2.1.3 | HI0390.1 or HI0002 | -
FACOALI16: fatty-acid--CoA ligase (ISO16) | ATP + CoA + Fatty acid (iso-C16:0) ⇌ AMP + fa6coa,Iso-C16:0 CoA Isohexadecanoyl-CoA + Diphosphate | cytoplasm | 6.2.1.3 | HI0002 or HI0390.1 | -
FACOALI17: fatty-acid--CoA ligase (ISO17) | ATP + CoA + Fatty acid (Iso-C17:0) ⇌ AMP + fa11coa, Iso-C17:0 CoA Isoheptadecanoyl-CoA + Diphosphate | cytoplasm | 6.2.1.3 | HI0002 or HI0390.1 | -
KAS14: beta-ketoacyl-ACP synthase | Acetyl-ACP + H+ + Malonyl-[acyl-carrier protein] → acyl carrier protein + Acetoacetyl-ACP + CO2 | cytoplasm | 2.3.1.41 | (HI0157 and unknown gene) or HI1533 | -
3OAR40: 3-oxoacyl-[acyl-carrier-protein] reductase (n-C4:0) | Acetoacetyl-ACP + H+ + NADPH ⇌ (3R)-3-Hydroxyacyl-[acyl-carrier protein] + NADP+ | cytoplasm | 1.1.1.100 | HI0155 | -
3HAD40: 3-hydroxyacyl-[acyl-carrier-protein] dehydratase (n-C4:0) | (3R)-3-Hydroxyacyl-[acyl-carrier protein] → But-2-enoyl-[acyl-carrier protein] + H2O | cytoplasm | 4.2.1.59 | - | -
EAR40x: enoyl-[acyl-carrier-protein] reductase (NADH) (n-C4:0) | But-2-enoyl-[acyl-carrier protein] + H+ + NADH → Butyryl-ACP (n-C4:0ACP) + NAD+ | cytoplasm | 1.3.1.9 | HI1734 | -
3OAS60: 3-oxoacyl-[acyl-carrier-protein] synthase (n-C6:0) | Butyryl-ACP (n-C4:0ACP) + H+ + Malonyl-[acyl-carrier protein] → 3-Oxohexanoyl-[acyl-carrier protein] + acyl carrier protein + CO2 | cytoplasm | 2.3.1.41 | (HI0157 and unknown gene) or HI1533 | -
3OAR60: 3-oxoacyl-[acyl-carrier-protein] reductase (n-C6:0) | 3-Oxohexanoyl-[acyl-carrier protein] + H+ + NADPH ⇌ (R)-3-Hydroxyhexanoyl-[acyl-carrier protein] + NADP+ | cytoplasm | 1.1.1.100 | HI0155 | -
3HAD60: 3-hydroxyacyl-[acyl-carrier-protein] dehydratase (n-C6:0) | (R)-3-Hydroxyhexanoyl-[acyl-carrier protein] → H2O + trans-Hex-2-enoyl-[acyl-carrier protein] | cytoplasm | 4.2.1.59 | - | -
EAR60x: enoyl-[acyl-carrier-protein] reductase (NADH) (n-C6:0) | H+ + NADH + trans-Hex-2-enoyl-[acyl-carrier protein] → Hexanoyl-ACP (n-C6:0ACP) + NAD+ | cytoplasm | 1.3.1.9 | HI1734 | -
3OAS80: 3-oxoacyl-[acyl-carrier-protein] synthase (n-C8:0) | H+ + Hexanoyl-ACP (n-C6:0ACP) + Malonyl-[acyl-carrier protein] → 3-Oxooctanoyl-[acyl-carrier protein] + acyl carrier protein + CO2 | cytoplasm | 2.3.1.41 | (HI0157 and unknown gene) or HI1533 | -
3OAR80: 3-oxoacyl-[acyl-carrier-protein] reductase (n-C8:0) | 3-Oxooctanoyl-[acyl-carrier protein] + H+ + NADPH ⇌ (R)-3-Hydroxyoctanoyl-[acyl-carrier protein] + NADP+ | cytoplasm | 1.1.1.100 | HI0155 | -
3HAD80: 3-hydroxyacyl-[acyl-carrier-protein] dehydratase (n-C8:0) | (R)-3-Hydroxyoctanoyl-[acyl-carrier protein] → H2O + trans-Oct-2-enoyl-[acyl-carrier protein] | cytoplasm | 4.2.1.59 | - | -
EAR80x: enoyl-[acyl-carrier-protein] reductase (NADH) (n-C8:0) | H+ + NADH + trans-Oct-2-enoyl-[acyl-carrier protein] → NAD+ + Octanoyl-ACP (n-C8:0ACP) | cytoplasm | 1.3.1.9 | HI1734 | -
3OAS100: 3-oxoacyl-[acyl-carrier-protein] synthase (n-C10:0) | H+ + Malonyl-[acyl-carrier protein] + Octanoyl-ACP (n-C8:0ACP) → 3-Oxodecanoyl-[acyl-carrier protein] + acyl carrier protein + CO2 | cytoplasm | 2.3.1.41 | (HI0157 and unknown gene) or HI1533 | -
3OAR100: 3-oxoacyl-[acyl-carrier-protein] reductase (n-C10:0) | 3-Oxodecanoyl-[acyl-carrier protein] + H+ + NADPH ⇌ (R)-3-Hydroxydecanoyl-[acyl-carrier protein] + NADP+ | cytoplasm | 1.1.1.100 | HI0155 | -
3HAD100: 3-hydroxyacyl-[acyl-carrier-protein] dehydratase (n-C10:0) | (R)-3-Hydroxydecanoyl-[acyl-carrier protein] → H2O + trans-Dec-2-enoyl-[acyl-carrier protein] | cytoplasm | 4.2.1.59 | - | -
EAR100x: enoyl-[acyl-carrier-protein] reductase (NADH) (n-C10:0) | H+ + NADH + trans-Dec-2-enoyl-[acyl-carrier protein] → Decanoyl-ACP (n-C10:0ACP) + NAD+ | cytoplasm | 1.3.1.9 | HI1734 | -
3OAS120: 3-oxoacyl-[acyl-carrier-protein] synthase (n-C12:0) | Decanoyl-ACP (n-C10:0ACP) + H+ + Malonyl-[acyl-carrier protein] → 3-Oxododecanoyl-[acyl-carrier protein] + acyl carrier protein + CO2 | cytoplasm | 2.3.1.41 | (unknown gene and HI0157) or HI1533 | -
3OAR120: 3-oxoacyl-[acyl-carrier-protein] reductase (n-C12:0) | 3-Oxododecanoyl-[acyl-carrier protein] + H+ + NADPH ⇌ (R)-3-Hydroxydodecanoyl-[acyl-carrier protein] + NADP+ | cytoplasm | 1.1.1.100 | HI0155 | -
3HAD120: 3-hydroxyacyl-[acyl-carrier-protein] dehydratase (n-C12:0) | (R)-3-Hydroxydodecanoyl-[acyl-carrier protein] → H2O + trans-Dodec-2-enoyl-[acyl-carrier protein] | cytoplasm | 4.2.1.59 | - | -
EAR120x: enoyl-[acyl-carrier-protein] reductase (NADH) (n-C12:0) | H+ + NADH + trans-Dodec-2-enoyl-[acyl-carrier protein] → Dodecanoyl-ACP (n-C12:0ACP) + NAD+ | cytoplasm | 1.3.1.9 | HI1734 | -
3OAS140: 3-oxoacyl-[acyl-carrier-protein] synthase (n-C14:0) | Dodecanoyl-ACP (n-C12:0ACP) + H+ + Malonyl-[acyl-carrier protein] → 3-Oxotetradecanoyl-[acyl-carrier protein] + acyl carrier protein + CO2 | cytoplasm | 2.3.1.41 | (HI0157 and unknown gene) or HI1533 | -
3OAR140: 3-oxoacyl-[acyl-carrier-protein] reductase (n-C14:0) | 3-Oxotetradecanoyl-[acyl-carrier protein] + H+ + NADPH ⇌ (R)-3-Hydroxytetradecanoyl-[acyl-carrier protein] + NADP+ | cytoplasm | 1.1.1.100 | HI0155 | -
3HAD140: 3-hydroxyacyl-[acyl-carrier-protein] dehydratase (n-C14:0) | (R)-3-Hydroxytetradecanoyl-[acyl-carrier protein] → H2O + trans-Tetradec-2-enoyl-[acyl-carrier protein] | cytoplasm | 4.2.1.59 | - | -
EAR140x: enoyl-[acyl-carrier-protein] reductase (NADH) (n-C14:0) | H+ + NADH + trans-Tetradec-2-enoyl-[acyl-carrier protein] → Myristoyl-ACP (n-C14:0ACP) + NAD+ | cytoplasm | 1.3.1.9 | HI1734 | -
3OAS160: 3-oxoacyl-[acyl-carrier-protein] synthase (n-C16:0) | H+ + Malonyl-[acyl-carrier protein] + Myristoyl-ACP (n-C14:0ACP) → 3-Oxohexadecanoyl-[acyl-carrier protein] + acyl carrier protein + CO2 | cytoplasm | 2.3.1.41 | (HI0157 and unknown gene) or HI1533 | -
3OAR160: 3-oxoacyl-[acyl-carrier-protein] reductase (n-C16:0) | 3-Oxohexadecanoyl-[acyl-carrier protein] + H+ + NADPH ⇌ R-3-hydroxypalmitoyl-[acyl-carrier protein] + NADP+ | cytoplasm | 1.1.1.100 | HI0155 | -
3HAD160: 3-hydroxyacyl-[acyl-carrier-protein] dehydratase (n-C16:0) | R-3-hydroxypalmitoyl-[acyl-carrier protein] → H2O + trans-Hexadec-2-enoyl-[acyl-carrier protein] | cytoplasm | 4.2.1.59 | - | -
EAR160x: enoyl-[acyl-carrier-protein] reductase (NADH) (n-C16:0) | H+ + NADH + trans-Hexadec-2-enoyl-[acyl-carrier protein] → NAD+ + Palmitoyl-ACP (n-C16:0ACP) | cytoplasm | 1.3.1.9 | HI1734 | -
3OAS180: 3-oxoacyl-[acyl-carrier-protein] synthase (n-C18:0) | H+ + Malonyl-[acyl-carrier protein] + Palmitoyl-ACP (n-C16:0ACP) → 3-Oxooctadecanoyl-[acyl-carrier protein] + acyl carrier protein + CO2 | cytoplasm | 2.3.1.41 | HI0157 and unknown gene | -
3OAR180: 3-oxoacyl-[acyl-carrier-protein] reductase (n-C18:0) | 3-Oxooctadecanoyl-[acyl-carrier protein] + H+ + NADPH ⇌ (R)-3-Hydroxyoctadecanoyl-[acyl-carrier protein] + NADP+ | cytoplasm | 1.1.1.100 | HI0155 | -
3HAD180: 3-hydroxyacyl-[acyl-carrier-protein] dehydratase (n-C18:0) | (R)-3-Hydroxyoctadecanoyl-[acyl-carrier protein] → H2O + trans-octadec-2-enoyl-[acyl-carrier protein] | cytoplasm | 4.2.1.59 | - | -
EAR180x: enoyl-[acyl-carrier-protein] reductase (NADH) (n-C18:0) | H+ + NADH + trans-octadec-2-enoyl-[acyl-carrier protein] → NAD+ + Octadecanoyl-ACP (n-C18:0ACP) | cytoplasm | 1.3.1.9 | HI1734 | -

Genes: HI0155, HI0157, HI1533, HI1734, HI0390.1, HI0002